Heme synthesis in Staphylococcus epidermidis NIHLM040
Subsystem of AGORA2 Staphylococcus epidermidis NIHLM040, a genome-scale metabolic model of Staphylococcus epidermidis NIHLM040, version 2.01. It holds 10 reactions and 10 genes.

- L-Glutamate 1-semialdehyde <=> 5-Amino-4-oxopentanoate in the cytosol. glutamate-1-semialdehyde aminotransferase (EC 5.4.3.8), encoded by HMPREF9986_RS09380 or HMPREF9986_RS02455. MetaNetX MNXR2422.
- 2 5-Amino-4-oxopentanoate => 2 Water + proton + Porphobilinogen in the cytosol. Porphobilinogen Synthase (EC 4.2.1.24), encoded by HMPREF9986_RS09375. Rhea 24067; KEGG R00036; MetaNetX MNXR103095.
- Water + 4 Porphobilinogen => Hydroxymethylbilane + 4 Ammonium in the cytosol. Hydroxymethylbilane Synthase (EC 2.5.1.61, 4.3.1.8), encoded by HMPREF9986_RS09365. Rhea 13188; KEGG R00084; MetaNetX MNXR100658.
- Hydroxymethylbilane => Water + Uroporphyrinogen III in the cytosol. Uroporphyrinogen-Iii Synthase (EC 4.2.1.75), encoded by HMPREF9986_RS09370. KEGG R03165; MetaNetX MNXR105139.
- 4 proton + Uroporphyrinogen III => 4 Carbon dioxide + Coproporphyrinogen III in the cytosol. Uroporphyrinogen Decarboxylase (Uroporphyrinogen Iii) (EC 4.1.1.37), encoded by HMPREF9986_RS07420. KEGG R03197; MetaNetX MNXR105140.
- Coproporphyrinogen III + 2 proton + O2 => 2 Carbon dioxide + 2 Water + Protoporphyrinogen IX in the cytosol. Coproporphyrinogen Oxidase (O2 Required) (EC 1.3.3.3), encoded by HMPREF9986_RS09715. Rhea 18260; KEGG R03220; MetaNetX MNXR96880.
- 3 O2 + 2 Protoporphyrinogen IX => 6 Water + 2 Protoporphyrin in the cytosol. protoporphyrin hydrolase (EC 1.3.3.4), encoded by HMPREF9986_RS07430. MetaNetX MNXR69777.
- Fe2+ + Protoporphyrin => 2 proton + Protoheme in the cytosol. Ferrochelatase, Cytosol, encoded by HMPREF9986_RS07425. MetaNetX MNXR70157.
- Farnesyl diphosphate + Water + Protoheme => Heme O + Diphosphate in the cytosol. Heme O synthase (EC 2.5.1.-), encoded by HMPREF9986_RS06640. MetaNetX MNXR83103.
- UroporphyrinogenI + 4 proton => 4 Carbon dioxide + Coproporphyrinogen I in the cytosol. uroporphyrinogen decarboxylase (uroporphyrinogen I) (EC 4.1.1.37), encoded by HMPREF9986_RS07420. MetaNetX MNXR5289.